One subsystem of 485.9947 (emmamglass/PATHGENN), a genome-scale metabolic model of Neisseria gonorrhoeae: 16 reactions and 16 genes.
The model file names no subsystems; reactions are grouped by the subsystem or pathway that their identifiers have in BiGG, VMH, KEGG or MetaCyc, so a group may be only a fragment of its pathway.
The model names genes by KEGG entries, such as ngo:NGO0713. These are probably homologs, not this organism's own genes.

reaction | equation | compartment | EC | gene rule | PMID
2-Dehydro-3-Deoxy-D-Gluconate-6-Phosphate D-Glyceraldehyde-3-Phosphate-Lyase | 2-Keto-3-deoxy-6-phosphogluconate <-> Glyceraldehyde3-phosphate + Pyruvate | cytosol | 4.1.2.-, 4.1.2.14 | ngo:NGO0713 | -
Transketolase | D-Xylulose5-phosphate + alpha-D-Ribose 5-phosphate <-> Glyceraldehyde3-phosphate + Sedoheptulose7-phosphate | cytosol | 2.2.1.1 | ngo:NGO1028 | -
D-Fructose 6-phosphate:D-glyceraldehyde-3-phosphate glycolaldehyde transferase | D-Xylulose5-phosphate + D-Erythrose4-phosphate <-> Glyceraldehyde3-phosphate + 6-O-phosphonato-beta-D-fructofuranose | cytosol | 2.2.1.1 | ngo:NGO1028 | -
Transaldolase | Glyceraldehyde3-phosphate + Sedoheptulose7-phosphate <-> D-fructose-6-phosphate + D-Erythrose4-phosphate | cytosol | 2.2.1.2 | ngo:NGO1610 | -
6-phosphoglucose dehydrogenase | beta-D-Glucose 6-phosphate + NADP <-> 6-phospho-D-glucono-1-5-lactone + NADPH + H+ | cytosol | 1.1.1.49 | ngo:NGO0715 | -
6-Phosphogluconolactonase | H2O + 6-phospho-D-glucono-1-5-lactone <-> H+ + 6-Phospho-D-gluconate | cytosol | 3.1.1.31 | ngo:NGO0716 | -
Gluconokinase | GLCN + ATP <-> 6-Phospho-D-gluconate + ADP + H+ | cytosol | 2.7.1.12 | ngk:NGK_2538 | -
6-Phospho-D-gluconate hydro-lyase(2-dehydro-3-deoxy-6-phospho-D-gluconate-forming) | 6-Phospho-D-gluconate -> 2-Dehydro-3-deoxy-D-galactonate 6-phosphate + H2O | cytosol | 4.2.1.12 | ngo:NGO0714 | -
Phosphogluconate Dehydrogenase (Decarboxylating) | NADP + 6-Phospho-D-gluconate <-> NADPH + CO2 + D-Ribulose5-phosphate | cytosol | 1.1.1.351, 1.1.1.44 | ngo:NGO1914 | -
Erythrose-4-Phosphate Epimerase | D-Ribulose5-phosphate <-> D-Xylulose5-phosphate | cytosol | 5.1.3.1 | ngk:NGK_1119 | -
5-phosphoribose isomerase | ribose-5-phosphate <-> D-Ribulose5-phosphate | cytosol | 5.3.1.6 | ngo:NGO0970 | -
Ribokinase | D-Ribose + ATP <-> ribose-5-phosphate + ADP + H+ | cytosol | 2.7.1.15 | pmr:PMI1528 | -
5-phosphoribose pyrophosphorylase | ATP + ribose-5-phosphate <-> AMP + H+ + PRPP | cytosol | 2.7.6.1 | ngo:NGO0441 | -
Deoxyribokinase | deoxyribose-5-phosphate + ADP + H+ <-> Thyminose + ATP | cytosol | 2.7.1.15 | pmr:PMI1528 | -
ATP:(R)-glycerate 2-phosphotransferase | ATP + Glycerate <-> 2-Phospho-D-glycerate + ADP + H+ | cytosol | 2.7.1.-, 2.7.1.165, 2.7.1.31 | nme:NMB1268 or tni:TVNIR_3182 | -
Phosphoglucomutase | Ribose 1-phosphate <-> alpha-D-Ribose 5-phosphate | cytosol | 5.4.2.2, 5.4.2.7 | ngo:NGO0375 or salx:SALLE_v1c03860 | -

Subsystem: Pentose phosphate pathway